SRR9206510.asm1 (Gibbons-Lab/2021_microbiome_course_data): Iron uptake and metabolism
Organism: an organism or community that the file does not name
8 reactions and 3 genes.
The model file names no subsystems; reactions are grouped by the subsystem or pathway that their identifiers have in BiGG, VMH, KEGG or MetaCyc, so a group may be only a fragment of its pathway.

1. Carboxymycobactin secretion  to periplasm (CMCBTFtpp)
   Carboxymycobactin T (R=8 carbon, final carbon is carboxyl group) [cytosol] + H+ [periplasm] → Carboxymycobactin T (R=8 carbon, final carbon is carboxyl group) [periplasm] + H+ [cytosol]

2. Carboxymycobactin secretion  to extracellular (CMCBTFtex)
   Carboxymycobactin T (R=8 carbon, final carbon is carboxyl group) [periplasm] + H+ [periplasm] → Carboxymycobactin T (R=8 carbon, final carbon is carboxyl group) [extracellular space] + H+ [cytosol]

3. Iron transport from ferric dicitrate via ABC system  periplasm (FE3DCIT2abcpp)
   ATP [cytosol] + Fe(III)dicitrate [periplasm] + H2O [cytosol] → ADP [cytosol] + Fe(III)dicitrate [cytosol] + H+ [cytosol] + Phosphate [cytosol]
   Genes: k141_125_1 and k141_79_4

4. Ferric dicitrate chelation (FE3DCITCH)
   2 Citrate + Iron (Fe3+) ⇌ Fe(III)dicitrate  (cytosol)
   Genes: none (spontaneous)

5. Ferrypioverdine  Pputida specific  Ton dependent transport (FE3PYOVD2tonex)
   Ferrypyoverdine P putida KT2440 specific [extracellular space] + H+ [periplasm] → Ferrypyoverdine P putida KT2440 specific [periplasm] + H+ [cytosol]

6. Ferrypyoverdine  dissociation reduction  Pputida specific (FE3PYOVDDR2)
   2 Ferrypyoverdine P putida KT2440 specific + Reduced pyrroloquinoline-quinone ⇌ 2 Fe2+ + 2 H+ + Pyrroloquinoline-quinone + 2 Pyoverdine P putida specific  (periplasm)

7. Pyoverdine export system (PYOVD2tex)
   ATP [cytosol] + H2O [cytosol] + Pyoverdine P putida specific [periplasm] → ADP [cytosol] + H+ [cytosol] + Phosphate [cytosol] + Pyoverdine P putida specific [extracellular space]
   Genes: k141_37_28

8. Ferripyoverdine complex formation  P putida KT2440 specific (FE3PYOVDL2)
   Iron (Fe3+) + Pyoverdine P putida specific ⇌ Ferrypyoverdine P putida KT2440 specific  (extracellular space)
   Genes: none (spontaneous)